Path2Models BMID000000140745: Styrene degradation
Organism: Vibrio cholerae serotype O1 (strain MJ-1236)
3 reactions and 3 genes.
The model assigns no subsystems; reactions are grouped by the KEGG pathway of their KEGG reaction, so a group may be only a fragment of its pathway. Arrows are two-way because the pipeline did not curate directions.

1. 4-Maleylacetoacetate cis-trans-isomerase (MNXR3379_i), EC 5.2.1.2
   4-maleylacetoacetate ⇌ 4-fumarylacetoacetate(2-)  (intracellular)
   Genes: VCD_002992

2. 4-fumarylacetoacetate fumarylhydrolase (MNXR2339_i), EC 3.7.1.2
   H2O + 4-fumarylacetoacetate(2-) ⇌ H(+) + acetoacetate + fumarate(2-)  (intracellular)
   Genes: VCD_002993

3. Homogentisate:oxygen 1,2-oxidoreductase (decyclizing) (MNXR2959_i), EC 1.13.11.5
   H(+) + 4-maleylacetoacetate ⇌ homogentisate + dioxygen  (intracellular)
   Genes: VCD_002994

Genes: VCD_002992, VCD_002994, VCD_002993